Pathway: Carbon fixation in photosynthetic organisms - Anaplasma marginale Gypsy Plains
KEGG pathway amp00710
Organism: Anaplasma marginale Gypsy Plains (Prokaryotes > Bacteria > Alphaproteobacteria > Anaplasma)
The steps and any description are KEGG's general ones. This genome's genes are matched to them by orthology.
Class: Metabolism > Energy metabolism

CAM (Crassulacean acid metabolism), light (module M00169, complete in this genome)
Step 1: (S)-Malate <=> Pyruvate + CO2. (S)-Malate + NADP+ <=> Pyruvate + CO2 + NADPH + H+ (R00216, EC 1.1.1.40). Catalysed by malate dehydrogenase (oxaloacetate-decarboxylating)(NADP+): U128_00100.
Step 2: Pyruvate => Phosphoenolpyruvate. ATP + Pyruvate + Orthophosphate <=> AMP + Phosphoenolpyruvate + Diphosphate (R00206, EC 2.7.9.1). Catalysed by pyruvate, orthophosphate dikinase: U128_00715.

Reductive pentose phosphate cycle (Calvin cycle) (module M00165, partly present)
Step 1: CO2 + D-Ribulose 1,5-bisphosphate => 3-Phospho-D-glycerate. Reaction R00024. No gene is listed for this step.
Step 2: 3-Phospho-D-glycerate => 3-Phospho-D-glyceroyl phosphate. ATP + 3-Phospho-D-glycerate <=> ADP + 3-Phospho-D-glyceroyl phosphate (R01512, EC 2.7.2.3). Catalysed by phosphoglycerate kinase: U128_05200.
Step 3: 3-Phospho-D-glyceroyl phosphate => D-Glyceraldehyde 3-phosphate. Reaction R01061 or R01063. No gene is listed for this step.
Step 4: D-Glyceraldehyde 3-phosphate <=> Glycerone phosphate (R01015, EC 5.3.1.1). Catalysed by triosephosphate isomerase (TIM): U128_02160.
Step 5: D-Glyceraldehyde 3-phosphate + Glycerone phosphate => D-Fructose 1,6-bisphosphate. D-Fructose 1,6-bisphosphate <=> Glycerone phosphate + D-Glyceraldehyde 3-phosphate (R01068, EC 4.1.2.13). Catalysed by fructose-bisphosphate aldolase, class I: U128_04645.
Step 6: D-Fructose 1,6-bisphosphate => D-Fructose 6-phosphate. D-Fructose 1,6-bisphosphate + H2O <=> D-Fructose 6-phosphate + Orthophosphate (R00762, EC 3.1.3.11). Catalysed by fructose-1,6-bisphosphatase II: glpX (U128_03820).
Step 7: D-Fructose 6-phosphate + D-Glyceraldehyde 3-phosphate => D-Erythrose 4-phosphate + D-Xylulose 5-phosphate. Reaction R01067. No gene is listed for this step.
Step 8: D-Erythrose 4-phosphate + Glycerone phosphate => Sedoheptulose 1,7-bisphosphate. Sedoheptulose 1,7-bisphosphate <=> Glycerone phosphate + D-Erythrose 4-phosphate (R01829, EC 4.1.2.13). Catalysed by fructose-bisphosphate aldolase, class I: U128_04645.
Step 9: From the product of step 7: D-Erythrose 4-phosphate + D-Fructose 6-phosphate => Sedoheptulose 7-phosphate + D-Glyceraldehyde 3-phosphate. Sedoheptulose 7-phosphate + D-Glyceraldehyde 3-phosphate <=> D-Erythrose 4-phosphate + D-Fructose 6-phosphate (R08575, EC 2.2.1.2). Catalysed by transaldolase: U128_02555.
Step 10: From the product of step 8: Sedoheptulose 1,7-bisphosphate => Sedoheptulose 7-phosphate. Reaction R01845. No gene is listed for this step.
Step 11: Sedoheptulose 7-phosphate + D-Glyceraldehyde 3-phosphate => D-Ribose 5-phosphate + D-Xylulose 5-phosphate. Reaction R01641. No gene is listed for this step.
Step 12: D-Ribose 5-phosphate <=> D-Ribulose 5-phosphate (R01056, EC 5.3.1.6). Catalysed by ribose 5-phosphate isomerase B: U128_02200.
Step 13: From the product of step 11: D-Xylulose 5-phosphate => D-Ribulose 5-phosphate. D-Ribulose 5-phosphate <=> D-Xylulose 5-phosphate (R01529, EC 5.1.3.1). Catalysed by ribulose-phosphate 3-epimerase: U128_04725.
Step 14: D-Ribulose 5-phosphate => D-Ribulose 1,5-bisphosphate. Reaction R01523. No gene is listed for this step.

Further reactions
- Oxaloacetate => (S)-Malate. (S)-Malate + NAD+ <=> Oxaloacetate + NADH + H+ (R00342, EC 1.1.1.37). Catalysed by malate dehydrogenase: U128_02185.

Modules complete in this genome
- CAM (Crassulacean acid metabolism), light (M00169)
